One subsystem of No description (dengxiao01/model_contorl), a genome-scale metabolic model of Vibrio cholerae O1 biovar El Tor str. N16961: 30 reactions and 20 genes.
The model file names no subsystems; reactions are grouped by the subsystem or pathway that their identifiers have in BiGG, VMH, KEGG or MetaCyc, so a group may be only a fragment of its pathway.

1. mnxr133772, EC 2.4.2.2, 2.4.2.3, 2.4.2.4
   uridine + phosphate <-> alpha-D-ribose 1-phosphate + uracil  (generic compartment 1)
   Genes: ppnP;VC_A0970

2. mnxr132656, EC 2.4.2.1, 2.4.2.15, 2.4.2.28
   alpha-D-ribose 1-phosphate + hypoxanthine <-> inosine + phosphate  (generic compartment 1)
   Genes: ppnP;VC_A0970

3. mnxr190575, EC 3.5.4.4
   inosine + NH4(+) <-> adenosine + H(+) + H2O  (generic compartment 1)
   Genes: add;VC_2751

4. mnxr133777, EC 2.4.2.1, 2.4.2.28
   alpha-D-ribose 1-phosphate + adenine <-> adenosine + phosphate  (generic compartment 1)
   Genes: ppnP;VC_A0970

5. mnxr146175, EC 2.4.2.1, 2.4.2.15
   alpha-D-ribose 1-phosphate + guanine <-> guanosine + phosphate  (generic compartment 1)
   Genes: ppnP;VC_A0970

6. mnxr188726, EC 2.4.2.-, 2.4.2.1
   alpha-D-ribose 1-phosphate + xanthine <-> xanthosine + phosphate  (generic compartment 1)
   Genes: ppnP;VC_A0970

7. mnxr188980, EC 2.4.2.10, 2.4.2.9
   5-phospho-alpha-D-ribose 1-diphosphate + uracil <-> UMP + diphosphate  (generic compartment 1)
   Genes: upp;VC_2225

8. mnxr188547, EC 3.6.1.19, 3.6.1.23, 3.6.1.8, 3.6.1.9
   UTP + H2O <-> UMP + diphosphate + H(+)  (generic compartment 1)
   Genes: VC_0418

9. mnxr188974, EC 2.7.4.14, 2.7.4.22, 2.7.4.25, 2.7.4.4, 2.7.4.8
   UDP + ADP <-> UMP + ATP  (generic compartment 1)
   Genes: pyrH;VC_2258

10. mnxr188986, EC 2.7.1.213, 2.7.1.48
   uridine + ATP <-> UMP + H(+) + ADP  (generic compartment 1)
   Genes: udk;VC_1038

11. mnxr145269, EC 2.4.2.8
   IMP + diphosphate <-> 5-phospho-alpha-D-ribose 1-diphosphate + hypoxanthine  (generic compartment 1)
   Genes: gpt;VC_2277

12. mnxr189022, EC 2.4.2.22, 2.4.2.8
   XMP + diphosphate <-> 5-phospho-alpha-D-ribose 1-diphosphate + xanthine  (generic compartment 1)
   Genes: gpt;VC_2277

13. mnxr190607, EC 2.4.2.7, 2.4.2.8
   5-phospho-alpha-D-ribose 1-diphosphate + adenine <-> diphosphate + AMP  (generic compartment 1)
   Genes: apt;VC_1053

14. mnxr145805, EC 3.6.1.-, 3.6.1.19, 3.6.1.66, 3.6.1.9
   diphosphate + dIMP + H(+) <-> dITP + H2O  (generic compartment 1)
   Genes: VC_0456

15. mnxr146568, EC 2.4.2.2, 2.4.2.3, 2.4.2.4
   2-deoxy-alpha-D-ribose 1-phosphate + thymine <-> thymidine + phosphate  (generic compartment 1)
   Genes: ppnP;VC_A0970 or deoA;VC_2349

16. mnxr104885, EC 2.7.1.145, 2.7.1.21, 2.7.1.76
   H(+) + dTMP + ADP <-> ATP + thymidine  (generic compartment 1)
   Genes: tdk;VC_1167

17. mnxr188119, EC 2.7.4.8
   GMP + ATP <-> GDP + ADP  (generic compartment 1)
   Genes: gmk;VC_2708

18. mnxr188535, EC 3.6.1.-, 3.6.1.15, 3.6.1.73
   XTP + H2O <-> H(+) + XDP + phosphate  (generic compartment 1)
   Genes: VC_0702

19. mnxr188537, EC 2.3.1.193, 2.7.7.4, 3.1.3.2, 3.6.1.15, 3.6.1.3, 3.6.1.5, 3.6.4.13, 3.6.5.1, 3.6.5.2, 3.6.5.3, 3.6.5.4, 3.6.5.5, 3.6.5.6, 3.6.5.n1
   GDP + H(+) + phosphate <-> GTP + H2O  (generic compartment 1)
   Genes: lepA;VC_2463

20. mnxr188541, EC 3.6.1.-, 3.6.1.19, 3.6.1.66, 3.6.1.9
   XTP + H2O <-> XMP + diphosphate + H(+)  (generic compartment 1)
   Genes: VC_0456

21. mnxr188549, EC 3.6.1.-, 3.6.1.19, 3.6.1.66, 3.6.1.8, 3.6.1.9
   IMP + diphosphate + H(+) <-> ITP + H2O  (generic compartment 1)
   Genes: VC_0456

22. mnxr188916, EC 2.1.1.45
   (6R)-5,10-methylene-5,6,7,8-tetrahydrofolate + dUMP <-> dTMP + 7,8-dihydrofolate  (generic compartment 1)
   Genes: thyA;VC_0675

23. mnxr97804, EC 2.7.4.12, 2.7.4.13, 2.7.4.9
   dTDP + ADP <-> dTMP + ATP  (generic compartment 1)
   Genes: tmk;VC_2016

24. mnxr190680, EC 3.6.1.41
   P(1),P(4)-bis(5'-adenosyl) tetraphosphate + H2O <-> 2 H(+) + 2 ADP  (generic compartment 1)
   Genes: apaH;VC_0441

25. mnxr190860, EC 2.7.1.-, 2.7.1.213, 2.7.1.48, 2.7.1.74
   CMP + H(+) + ADP <-> cytidine + ATP  (generic compartment 1)
   Genes: udk;VC_1038

26. mnxr190856, EC 3.5.4.5
   uridine + NH4(+) <-> cytidine + H(+) + H2O  (generic compartment 1)
   Genes: cdd;VC_1231

27. mnxr190870, EC 2.7.4.14, 2.7.4.25
   CDP + ADP <-> CMP + ATP  (generic compartment 1)
   Genes: cmk;VC_1916

28. mnxr95450, EC 2.7.4.10, 2.7.4.3, 2.7.4.4, 2.7.4.8
   ATP + AMP <-> 2 ADP  (generic compartment 1)
   Genes: adk;VC_0986

29. mnxr97053, EC 2.7.4.13, 2.7.4.14, 2.7.4.25
   dCMP + ATP <-> ADP + dCDP  (generic compartment 1)
   Genes: cmk;VC_1916

30. mnxr97207, EC 3.5.4.14, 3.5.4.5
   H(+) + 2'-deoxycytidine + H2O <-> 2'-deoxyuridine + NH4(+)  (generic compartment 1)
   Genes: cdd;VC_1231

Genes: tdk;VC_1167, ppnP;VC_A0970, gpt;VC_2277, VC_0456, deoA;VC_2349, gmk;VC_2708, VC_0702, lepA;VC_2463, VC_0418, thyA;VC_0675, pyrH;VC_2258, upp;VC_2225, udk;VC_1038, add;VC_2751, apt;VC_1053, apaH;VC_0441, cdd;VC_1231, cmk;VC_1916, adk;VC_0986, tmk;VC_2016

Subsystem: Nucleotide Salvage Pathway